Fructose and mannose metabolism in Olsenella uli (strain ATCC 49627 / DSM 7084 / CIP 109912 / JCM 12494 / VPI D76D-27C)
Subsystem of Path2Models BMID000000140596, a genome-scale metabolic model of Olsenella uli (strain ATCC 49627 / DSM 7084 / CIP 109912 / JCM 12494 / VPI D76D-27C). It holds 18 reactions and 52 genes.
The model assigns no subsystems; reactions are grouped by the KEGG pathway of their KEGG reaction, so a group may be only a fragment of its pathway. Arrows are two-way because the pipeline did not curate directions.

reaction | equation | compartment | EC | gene rule | PMID
MNXR2184_i: D-fructose-1,6-bisphosphate D-glyceraldehyde-3-phosphate-lyase (glycerone-phosphate-forming) | D-fructofuranose 1,6-bisphosphate(4-) <=> D-glyceraldehyde 3-phosphate + glycerone phosphate | intracellular | 4.1.2.13 | OLSU_RS00345 or OLSU_RS00585 or OLSU_RS02655 or OLSU_RS03315 or fba or MetaCyc_GHMD_68_MONOMER or MetaCyc_GHMD_412_MONOMER or MetaCyc_GHMD_546_MONOMER or MetaCyc_GHMD_692_MONOMER | -
MNXR5115_i: D-glyceraldehyde-3-phosphate aldose-ketose-isomerase | glycerone phosphate <=> D-glyceraldehyde 3-phosphate | intracellular | 5.3.1.1 | OLSU_RS00555 or tpiA or MetaCyc_GHMD_111_MONOMER or MetaCyc_GHMD_1302_MONOMER | -
MNXR2185_i: D-Fructose 1-phosphate D-glyceraldehyde-3-phosphate-lyase | D-glyceraldehyde + glycerone phosphate <=> D-fructofuranose 1-phosphate(2-) | intracellular | 4.1.2.13 | OLSU_RS00345 or OLSU_RS00585 or OLSU_RS02655 or OLSU_RS03315 or fba or MetaCyc_GHMD_68_MONOMER or MetaCyc_GHMD_412_MONOMER or MetaCyc_GHMD_546_MONOMER or MetaCyc_GHMD_692_MONOMER | -
MNXR59461_i: Protein-N(pai)-phosphohistidine:sugar N(pai)-phosphotransferase | 2 H(+) + Protein histidine + D-fructofuranose 1-phosphate(2-) <=> beta-D-fructofuranose + Protein N(pi)-phospho-L-histidine | intracellular | 2.7.1.69 | OLSU_RS02645 | -
MNXR15097_i: Protein-N(pai)-phosphohistidine:sugar N(pai)-phosphotransferase | 2 H(+) + D-mannopyranose 6-phosphate(2-) + Protein histidine <=> D-mannopyranose + Protein N(pi)-phospho-L-histidine | intracellular | 2.7.1.69 | OLSU_RS02310 or OLSU_RS02315 or OLSU_RS02320 or OLSU_RS02325 or OLSU_RS03190 or OLSU_RS03195 or OLSU_RS03290 or OLSU_RS03295 or OLSU_RS03300 or OLSU_RS03305 or OLSU_RS05610 or OLSU_RS05615 or OLSU_RS05620 or OLSU_RS06395 or OLSU_RS06400 or OLSU_RS08265 or OLSU_RS08270 or OLSU_RS08275 or OLSU_RS08280 | -
MNXR2949_i: ATP:D-mannose 6-phosphotransferase | H(+) + D-mannopyranose 6-phosphate(2-) + ADP <=> D-mannopyranose + ATP | intracellular | 2.7.1.1, 2.7.1.7 | OLSU_RS02310 or OLSU_RS02315 or OLSU_RS02320 or OLSU_RS02325 or OLSU_RS03190 or OLSU_RS03195 or OLSU_RS03290 or OLSU_RS03295 or OLSU_RS03300 or OLSU_RS03305 or OLSU_RS05610 or OLSU_RS05615 or OLSU_RS05620 or OLSU_RS06395 or OLSU_RS06400 or OLSU_RS08265 or OLSU_RS08270 or OLSU_RS08275 or OLSU_RS08280 | -
MNXR35952_i: ATP:D-fructose 6-phosphotransferase | H(+) + ADP + beta-D-fructofuranose 6-phosphate(2-) <=> beta-D-fructofuranose + ATP | intracellular | 2.7.1.1, 2.7.1.4 | OLSU_RS02145 | -
MNXR20480_i: ATP:D-fructose 1-phosphotransferase | H(+) + ADP + D-fructofuranose 1-phosphate(2-) <=> beta-D-fructofuranose + ATP | intracellular | 2.7.1.3 | OLSU_RS02645 | -
MNXR2301_i: ATP:D-fructose-1-phosphate 6-phosphotransferase | H(+) + D-fructofuranose 1,6-bisphosphate(4-) + ADP <=> ATP + D-fructofuranose 1-phosphate(2-) | intracellular | 2.7.1.56 | pfkB or OLSU_RS02650 or pfkB or MetaCyc_GHMD_545_MONOMER or MetaCyc_GHMD_371_MONOMER or MetaCyc_GHMD_794_MONOMER | -
MNXR2194_i: L-Fuculose-1-phosphate lactaldehyde-lyase | (S)-lactaldehyde + glycerone phosphate <=> L-fuculose 1-phosphate(2-) | intracellular | 4.1.2.17 | OLSU_RS01975 | -
MNXR39694_i: ATP:D-fructose-6-phosphate 1-phosphotransferase | H(+) + D-fructofuranose 1,6-bisphosphate(4-) + ADP <=> ATP + beta-D-fructofuranose 6-phosphate(2-) | intracellular | 2.7.1.11 | OLSU_RS02435 or OLSU_RS05910 or OLSU_RS05225 or MetaCyc_GHMD_502_MONOMER or MetaCyc_GHMD_1208_MONOMER | -
MNXR39683_i: D-Fructose-1,6-bisphosphate 1-phosphohydrolase | H2O + D-fructofuranose 1,6-bisphosphate(4-) <=> beta-D-fructofuranose 6-phosphate(2-) + phosphate | intracellular | 3.1.3.11 | OLSU_RS05225 or OLSU_RS02435 or OLSU_RS05910 or MetaCyc_GHMD_1068_MONOMER | -
MNXR35641_i: D-mannose-6-phosphate aldose-ketose-isomerase | beta-D-fructofuranose 6-phosphate(2-) <=> D-mannopyranose 6-phosphate(2-) | intracellular | 5.3.1.8 | OLSU_RS09090 or MetaCyc_GHMD_1450_MONOMER or MetaCyc_GHMD_790_MONOMER | -
MNXR4351_i: D-mannose 6-phosphate 1,6-phosphomutase | alpha-D-mannose 1-phosphate(2-) <=> D-mannopyranose 6-phosphate(2-) | intracellular | 5.4.2.8 | MetaCyc_GHMD_170_MONOMER | -
MNXR39690_i: diphosphate:D-fructose-6-phosphate 1-phosphotransferase | H(+) + D-fructofuranose 1,6-bisphosphate(4-) + phosphate <=> diphosphate(3-) + beta-D-fructofuranose 6-phosphate(2-) | intracellular | 2.7.1.90 | OLSU_RS02435 or OLSU_RS05225 or OLSU_RS05910 | -
MNXR3412_i: GTP:alpha-D-mannose-1-phosphate guanylyltransferase | H(+) + GTP + alpha-D-mannose 1-phosphate(2-) <=> diphosphate(3-) + GDP-alpha-D-mannose | intracellular | 2.7.7.13 | MetaCyc_GHMD_1753_MONOMER | -
MNXR59462_i: R03234 | H(+) + NADPH + L-sorbose 1-phosphate <=> D-glucitol 6-phosphate + NADP(+) | intracellular | 1.1.1.- | OLSU_RS03160 | -
MNXR15054_i: R02438 | L-rhamnofuranose <=> L-rhamnopyranose | intracellular | - | - | -